Thiamine metabolism in Ligilactobacillus ruminis DSM 20403 = NBRC 102161
Subsystem of Lactobacillus ruminis DSM 20403 = NBRC 102161 (Tjmoutinho/Lactobacillus), a genome-scale metabolic model of Ligilactobacillus ruminis DSM 20403 = NBRC 102161. It holds 3 reactions and 3 genes.
The model file names no subsystems; reactions are grouped by the subsystem or pathway that their identifiers have in BiGG, VMH, KEGG or MetaCyc, so a group may be only a fragment of its pathway.

- ATP + Thiamin <-> AMP + TPP + H+ in the cytosol. ATP:thiamine diphosphotransferase (EC 2.7.6.2), encoded by 1423798_._4_._peg_._172.
- ATP + H+ + Thiamine phosphate <-> ADP + TPP in the cytosol. ATP:thiamin-phosphate phosphotransferase (EC 2.7.4.16), encoded by 1423798_._4_._peg_._325.
- H2O + Thiamin -> H+ + Toxopyrimidine + 4-Methyl-5--2-hydroxyethyl-thiazole in the cytosol. Thiamin hydrolase (EC 3.5.99.2), encoded by 1423798_._4_._peg_._1718.

Genes: 1423798_._4_._peg_._172, 1423798_._4_._peg_._1718, 1423798_._4_._peg_._325